Valine, leucine, and isoleucine metabolism in Streptococcus mutans TCI 228
Subsystem of AGORA2 Streptococcus mutans TCI 228, a genome-scale metabolic model of Streptococcus mutans TCI 228, version 2.01. It holds 26 reactions and 23 genes.

reaction | equation | compartment | EC | gene rule | PMID
(R)-2,3-Dihydroxy-3-methylpentanoate:NADP+ oxidoreductase | (R)-2,3-Dihydroxy-3-methylpentanoate + NADP+ <=> (R)-3-Hydroxy-3-methyl-2-oxopentanoate + H+ + NADPH | cytosol | 1.1.1.86 | (KAG_RS0100940 or ilvC [WP_002262760.1]) or (KAG_RS0100940 or ilvC [WP_002262760.1]) | -
(S)-2-Aceto-2-hydroxybutanoate isomerase | (S)-2-Aceto-2-hydroxybutanoate <=> (R)-3-Hydroxy-3-methyl-2-oxopentanoate | cytosol | 1.1.1.86, 5.4.99.3 | (KAG_RS0100940 or ilvC [WP_002262760.1]) or (KAG_RS0100940 or ilvC [WP_002262760.1]) | -
acyl-CoA dehydrogenase (Isobutiryl-CoA) | 2 isobutyryl-CoA(4-) + O2 => 2 2-Methylprop-2-enoyl-CoA + 2 H2O | cytosol | 1.3.8.1 | KAG_RS0104200 | -
dihydroxy-acid dehydratase (2,3-dihydroxy-3-methylbutanoate) | (R)-2,3-Dihydroxy-3-methylbutanoate => 3-methyl-2-oxobutanoate + H2O | cytosol | 4.2.1.9 | WP_002265627.1 or KAG_RS0109270 | -
3-methyl-2-oxobutanoate synthase | 3-Carboxy-3-hydroxy-4-methylpentanoate + CoA + H+ <=> 3-methyl-2-oxobutanoate + Acetyl-CoA + H2O | cytosol | 2.3.3.13, 4.1.3.12 | I6L88_RS02730 [WP_002264341.1] or KAG_RS0106050 | -
Valine Transaminase | 2-Oxoglutarate + L-valine <=> 3-methyl-2-oxobutanoate + L-glutamate | cytosol | 2.6.1.42, 2.6.1.6 | KAG_RS0105280 | -
Isoleucine Transaminase | 2-Oxoglutarate + L-isoleucine <=> 3-methyl-2-oxopentanoate + L-glutamate | cytosol | 2.6.1.42 | KAG_RS0105280 | -
2-oxoisovalerate dehydrogenase (acylating; 3-methyl-2-oxopentanoate) | 3-methyl-2-oxopentanoate + CoA + NAD+ => 2-methylbutanoyl-CoA(4-) + CO2 + NADH | cytosol | 1.2.1.25 | - | -
(S)-2-methylbutanoyl-CoA:oxygen 2,3-oxidoreductase | 2 2-methylbutanoyl-CoA(4-) + O2 => 2 2-methylcrotonoyl-CoA(4-) + 2 H2O | cytosol | 1.3.8.1 | KAG_RS0104200 | -
Leucine Transaminase | 2-Oxoglutarate + L-leucine <=> 4-methyl-2-oxopentanoate + L-glutamate | cytosol | 2.6.1.42, 2.6.1.6, 2.6.1.67 | KAG_RS0105280 | -
2-oxoisovalerate dehydrogenase (acylating; 4-methyl-2-oxopentaoate) | 4-methyl-2-oxopentanoate + CoA + NAD+ <=> CO2 + Isovaleryl-CoA + NADH | cytosol | 1.2.1.25 | - | -
Dihydroxy-acid dehydratase (2,3-dihydroxy-3-methylpentanoate) | (R)-2,3-Dihydroxy-3-methylpentanoate => 3-methyl-2-oxopentanoate + H2O | cytosol | 4.2.1.9 | WP_002265627.1 or KAG_RS0109270 | -
(2R,3S)-3-methylmalate:NAD+ oxidoreductase | D-erythro-3-Methylmalate + NAD+ => 2-Oxobutanoate + CO2 + NADH | cytosol | - | KAG_RS0106045 or WP_002262707.1 | -
(S)-2-Aceto-2-hydroxybutanoate pyruvate-lyase (carboxylating) | 2-Oxobutanoate + Hydroxy ethyl Thiamin diphosphate <=> (S)-2-Aceto-2-hydroxybutanoate + Thiamine diphosphate | cytosol | 2.2.1.6 | ((KAG_RS0100935 or ilvN [WP_002262761.1]) and KAG_RS0100930) or (I6L88_RS07820 [WP_002262762.1] or WP_002267740.1) | -
pyruvatethiamin diphosphate acetaldehydetransferase | H+ + Pyruvate + Thiamine diphosphate => CO2 + Hydroxy ethyl Thiamin diphosphate | cytosol | 2.2.1.6 | (KAG_RS0100930 and (ilvN [WP_002262761.1] or KAG_RS0100935)) or KAG_RS0106330 or (KAG_RS0106210 and KAG_RS0106205) or (I6L88_RS07820 [WP_002262762.1] or WP_002267740.1) | -
2-Acetolactate pyruvate-lyase (carboxylating) | (S)-2-Acetolactate + Thiamine diphosphate <=> Hydroxy ethyl Thiamin diphosphate + Pyruvate | cytosol | 2.2.1.6 | (KAG_RS0100930 and (ilvN [WP_002262761.1] or KAG_RS0100935)) or KAG_RS0106330 or (I6L88_RS07820 [WP_002262762.1] or WP_002267740.1) | -
acetolactate synthase | H+ + 2 Pyruvate => (S)-2-Acetolactate + CO2 | cytosol | 2.2.1.6 | I6L88_RS07820 [WP_002262762.1] or WP_002267740.1 | -
(S)-2-Acetolactate isomerase | (S)-2-Acetolactate <=> 2-Oxo-3-hydroxyisovalerate | cytosol | 5.4.99.3, 1.1.1.86 | ilvC [WP_002262760.1] or KAG_RS0100940 | -
ketol-acid reductoisomerase (2,3-dihydroxy-3-methylbutanoate) | (R)-2,3-Dihydroxy-3-methylbutanoate + NADP+ <=> 2-Oxo-3-hydroxyisovalerate + H+ + NADPH | cytosol | 1.1.1.86 | (ilvC [WP_002262760.1] or KAG_RS0100940) or (KAG_RS0100940 or ilvC [WP_002262760.1]) | -
ketol-acid reductoisomerase (2,3-dihydroxy-3-methylbutanoate) | (R)-2,3-Dihydroxy-3-methylbutanoate + NADP+ <=> (S)-2-Acetolactate + H+ + NADPH | cytosol | 1.1.1.86 | (ilvC [WP_002262760.1] or KAG_RS0100940) or (ilvC [WP_002262760.1] or KAG_RS0100940) | -
Lipoamide synthase | S-Acetyldihydrolipoamide + Thiamine diphosphate => Hydroxy ethyl Thiamin diphosphate + lipoamide | cytosol | 1.2.4.1 | KAG_RS0106210 and KAG_RS0106205 | -
3-isopropylmalate dehydrogenase (EC 1.1.1.85) | 3-Carboxy-2-hydroxy-4-methylpentanoate + NAD+ <=> 3-Carboxy-4-methyl-2-oxopentanoate + H+ + NADH | cytosol | 1.1.1.85 | (WP_002262707.1 or KAG_RS0106045) or (WP_002262707.1 or KAG_RS0106045) | -
2-Oxo-4-methyl-3-carboxypentanoate decarboxylation | 3-Carboxy-4-methyl-2-oxopentanoate + H+ => 4-methyl-2-oxopentanoate + CO2 | cytosol | 1.1.1.85 | WP_002262707.1 or KAG_RS0106045 | -
3-isopropylmalate dehydratase | 3-Carboxy-2-hydroxy-4-methylpentanoate <=> 2-Isopropylmaleate + H2O | cytosol | 4.2.1.33 | (leuD [WP_002262705.1] or KAG_RS0106035) or (leuC [WP_002262706.1] or KAG_RS0106040) or ((KAG_RS0106040 or leuC [WP_002262706.1]) and (leuD [WP_002262705.1] or KAG_RS0106035)) | -
2-isopropylmalate hydratase | 2-Isopropylmaleate + H2O <=> 3-Carboxy-3-hydroxy-4-methylpentanoate | cytosol | 4.2.1.33 | (KAG_RS0106035 or leuD [WP_002262705.1]) or (KAG_RS0106040 or leuC [WP_002262706.1]) or ((KAG_RS0106040 or leuC [WP_002262706.1]) and (KAG_RS0106035 or leuD [WP_002262705.1])) | -
(2R,3S)-2-methylmalyl-CoA hydro-lyase (2-methylfumaryl-CoA-forming) | L-erythro-3-Methylmalyl-CoA <=> H2O + H+ + Mesaconyl-CoA | cytosol | - | WP_002266868.1 | -

Genes: KAG_RS0100940, ilvC, I6L88_RS02730, KAG_RS0106050, KAG_RS0100935, ilvN, KAG_RS0100930, I6L88_RS07820, WP_002267740.1, KAG_RS0106330, KAG_RS0106210, KAG_RS0106205, KAG_RS0104200, WP_002265627.1, KAG_RS0109270, KAG_RS0105280, KAG_RS0106045, WP_002262707.1, leuD, KAG_RS0106035, leuC, KAG_RS0106040, WP_002266868.1